seed:KDO2-Lipid A biosynthesis/Ribulose5P to Arabinose5P in Escherichia coli K-12
Subsystem of Escherichia coli str. K-12 substr. MG1655 merged with RP_model_1_1 (brsynth/rptools), a genome-scale metabolic model of Escherichia coli K-12. It holds 11 reactions and 12 genes.
The model file names no subsystems; reactions are grouped by the subsystem or pathway that their identifiers have in BiGG, VMH, KEGG or MetaCyc, so a group may be only a fragment of its pathway.

reaction | equation | compartment | EC | gene rule | PMID
R780105C | D-arabinose 5-phosphate + H2O + phosphoenolpyruvate → 8-phospho-3-deoxy-D-manno-oct-2-ulosonic acid + phosphate | cytoplasm | 2.5.1.54, 2.5.1.55, 4.1.2.16 | KDSA_ECOLI | -
RC7A7E1AB | 8-phospho-3-deoxy-D-manno-oct-2-ulosonic acid + H2O → phosphate + 3-deoxy-D-manno-octulosonate | cytoplasm | 3.1.3.45 | KDSC_ECOLI | -
RB4AF9CEA | CTP + 3-deoxy-D-manno-octulosonate → diphosphate + CMP-3-deoxy-beta-D-manno-octulosonate | cytoplasm | 2.7.7.38 | KDSB_ECOLI | -
R9BD4A19A | lipid IVA + CMP-3-deoxy-beta-D-manno-octulosonate → H(+) + alpha-Kdo-(2->6)-lipid IVA + CMP | cytoplasm | 2.4.99.12 | KDTA_ECOLI | -
RECDFC12C | alpha-Kdo-(2->6)-lipid IVA + CMP-3-deoxy-beta-D-manno-octulosonate → H(+) + CMP + alpha-Kdo-(2->4)-alpha-Kdo-(2->6)-lipid IVA | cytoplasm | 2.4.99.13 | KDTA_ECOLI | -
R8113ED0 | H(+) + UDP-N-acetyl-alpha-D-glucosamine + HMA ⇌ UDP-3-O-[(3R)-3-hydroxytetradecanoyl]-N-acetyl-alpha-D-glucosamine + holo-[acyl-carrier protein] | cytoplasm | 2.3.1.129 | ACP_ECOLI and LPXA_ECOLI | -
RA0D0EA4F | UDP-2-N,3-O-bis[(3R)-3-hydroxytetradecanoyl]-alpha-D-glucosamine + H2O → 2 H(+) + 2-N,3-O-bis(3-hydroxytetradecanoyl)-alpha-D-glucosaminyl 1-phosphate + UMP | cytoplasm | 3.6.1.54 | LPXH_ECOLI | -
R7BD533D | UDP-2-N,3-O-bis[(3R)-3-hydroxytetradecanoyl]-alpha-D-glucosamine + 2-N,3-O-bis(3-hydroxytetradecanoyl)-alpha-D-glucosaminyl 1-phosphate → H(+) + lipid A disaccharide + UDP | cytoplasm | 2.4.1.182 | LPXB_ECOLI | -
RB7FA9E25 | lipid A disaccharide + ATP → H(+) + lipid IVA + ADP | cytoplasm | 2.7.1.130 | LPXK_ECOLI | -
RA9375844 | D-arabinose 5-phosphate ⇌ D-ribulose 5-phosphate | cytoplasm | 5.3.1.13 | GUTQ_ECOLI or KDSD_ECOLI | -
REAA9DA9 | dodecanoyl-(Kdo)2-lipid IVA + myristoyl-[acyl-carrier protein] → holo-[acyl-carrier protein] + alpha-Kdo-(2->4)-alpha-Kdo-(2->6)-lipid A | cytoplasm | 2.3.1.243 | LPXM_ECOLI | -

Genes: KDSA_ECOLI, LPXB_ECOLI, ACP_ECOLI, LPXA_ECOLI, KDTA_ECOLI, LPXH_ECOLI, GUTQ_ECOLI, KDSD_ECOLI, KDSB_ECOLI, LPXK_ECOLI, KDSC_ECOLI, LPXM_ECOLI